# Sphingolipid metabolism - Granulicella sp. 5B5
KEGG pathway grb00600
Organism: Granulicella sp. 5B5 (Prokaryotes > Bacteria > Acidobacteriota > Granulicella)
Genes are placed on KEGG's reference pathway by orthology. The organism may not use every step.
Only part of this genome's gene assignments is listed here.
Class: Metabolism > Lipid metabolism

## Reactions
* 3-Dehydrosphinganine => Sphinganine. Sphinganine + NADP+ <=> 3-Dehydrosphinganine + NADPH + H+ (R02978, EC 1.1.1.102). Catalysed by 3-dehydrosphinganine reductase: GOB94_10360.
* N-Acylsphingosine => Glucosylceramide. UDP-glucose + N-Acylsphingosine <=> UDP + Glucosylceramide (R01497, EC 2.4.1.80). Catalysed by ceramide glucosyltransferase: GOB94_09400, GOB94_13755.
* Digalactosylceramide => Galactosylceramide. Digalactosylceramide + H2O <=> Galactosylceramide + D-Galactose (R04019, EC 3.2.1.22). Catalysed by alpha-galactosidase: GOB94_05330, GOB94_09495, GOB94_11775.
* Lactosylceramide => Glucosylceramide. Lactosylceramide + H2O <=> Glucosylceramide + D-Galactose (R03355, EC 3.2.1.23). Catalysed by beta-galactosidase: GOB94_01970, GOB94_09490.
* alpha-D-Galactosyl-(1->4)-beta-D-galactosyl-(1->4)-beta-D-glucosyl-(1<->1)-ceramide => Lactosylceramide. alpha-D-Galactosyl-(1->4)-beta-D-galactosyl-(1->4)-beta-D-glucosyl-(1<->1)-ceramide + H2O <=> D-Galactose + Lactosylceramide (R03618, EC 3.2.1.22). Catalysed by alpha-galactosidase: GOB94_05330, GOB94_09495, GOB94_11775.
